Glyoxylate Metabolism in an organism or community that the file does not name
Subsystem of iECS88_1305 (pascalaldo/bigg_models_data), a genome-scale metabolic model of an organism or community that the file does not name. It holds 4 reactions and 4 genes.

1. glyoxalate carboligase (GLXCL), EC 4.1.1.47
   2 Glyoxylate + H+ -> CO2 + 2-Hydroxy-3-oxopropanoate  (cytosol)
   Genes: ECS88_0506

2. glycerate kinase (GLYCK), EC 2.7.1.31
   ATP + (R)-Glycerate -> 3-Phospho-D-glycerate + ADP + H+  (cytosol)
   Genes: ECS88_0513

3. Glycolate dehydrogenase (NAD) (GLYCLTDx), EC 1.1.1.26, 1.1.1.29, 1.1.1.79
   Glyoxylate + NADH + H+ -> Glycolate + NAD+  (cytosol)
   Genes: ECS88_3972 or ECS88_1044

4. Glycolate dehydrogenase (NADP) (GLYCLTDy), EC 1.1.1.79
   Glyoxylate + NADPH + H+ -> Glycolate + NADP+  (cytosol)
   Genes: ECS88_1044 or ECS88_3972

Genes: ECS88_0506, ECS88_0513, ECS88_3972, ECS88_1044